Cardiolipin Biosynthesis CL(8:0/i-12:0/a-17:0/a-25:0) (SMP0429340)

Organism: Mus musculus
Category: Metabolite Pathway / Metabolic

Summary:
Cardiolipin (CL) is an important component of the inner mitochondrial membrane where it constitutes about 20% of the total lipid composition. It is essential for the optimal function of numerous enzymes that are involved in mitochondrial energy metabolism (Wikipedia). Cardiolipin biosynthesis occurs mainly in the mitochondria, but there also exists an alternative synthesis route for CDP-diacylglycerol that takes place in the endoplasmic reticulum. This second route may supplement this pathway. All membrane-localized enzymes are coloured dark green in the image. First, dihydroxyacetone phosphate (or glycerone phosphate) from glycolysis is used by the cytosolic enzyme glycerol-3-phosphate dehydrogenase [NAD(+)] to synthesize sn-glycerol 3-phosphate. Second, the mitochondrial outer membrane enzyme glycerol-3-phosphate acyltransferase esterifies an acyl-group to the sn-1 position of sn-glycerol 3-phosphate to form 1-acyl-sn-glycerol 3-phosphate (lysophosphatidic acid or LPA). Third, the enzyme 1-acyl-sn-glycerol-3-phosphate acyltransferase converts LPA into phosphatidic acid (PA or 1,2-diacyl-sn-glycerol 3-phosphate) by esterifying an acyl-group to the sn-2 position of the glycerol backbone. PA is then transferred to the inner mitochondrial membrane to continue cardiolipin synthesis. Fourth, magnesium-dependent phosphatidate cytidylyltransferase catalyzes the conversion of PA into CDP-diacylglycerol. Fifth, CDP-diacylglycerol--glycerol-3-phosphate 3-phosphatidyltransferase synthesizes phosphatidylglycerophosphate (PGP). Sixth, phosphatidylglycerophosphatase and protein-tyrosine phosphatase dephosphorylates PGP to form phosphatidylglycerol (PG). Last, cardiolipin synthase catalyzes the synthesis of cardiolipin by transferring a phosphatidyl group from a second CDP-diacylglycerol to PG. It requires a divalent metal cation cofactor.

References:
PMID 3027100, PMID 3755721, PMID 3015943, PMID 1721057, PMID 16682971, PMID 16141072